ASYN (opencobra/COBRA.papers): Transport, peroxisomal
Organism: Homo sapiens
64 reactions and 10 genes.

1. Acetoacetate Intracellular Transport Unknown Mechanism
   Acetoacetate [cytosol] <-> Acetoacetate [peroxisome]
   Note: unknown mechanism NJ

2. Transport of Coenzyme A, Peroxisome
   CoA [cytosol] <-> CoA [peroxisome]

3. Carnitine-Acetylcarnitine Carrier, Peroxisomal
   L-Carnitine [cytosol] + O-Acetylcarnitine [peroxisome] -> O-Acetylcarnitine [cytosol] + L-Carnitine [peroxisome]
   Genes: CRAT

4. Transport of Acetylcarnitine from Peroxisomes to Cytosol
   O-Acetylcarnitine [peroxisome] <-> O-Acetylcarnitine [cytosol]
   Genes: SLC25A20

5. Facilitated Diffusion
   L-Carnitine [cytosol] + L-Palmitoylcarnitine [peroxisome] <-> L-Palmitoylcarnitine [cytosol] + L-Carnitine [peroxisome]
   Evidence: PMID 14598172, 1735445, 18406340, 1988962, 2351134, 2355017, 6361812, 7892212, 8132483

6. Esterification of Of Hexanoylcoa for Transport into Cytosol
   L-Carnitine + Hexanoyl Coenzyme A (N-C6:0Coenzyme A) <-> CoA + Hexanoyl Carnitine  (peroxisome)
   Genes: CROT

7. Transport of Hexanoylcarnitine into Cytosol
   Hexanoyl Carnitine [peroxisome] <-> Hexanoyl Carnitine [cytosol]
   Genes: SLC25A20
   Note: short and medium chain acylcarnitines are also freely permeable accros the membrane.

8. Reversible Transport of L-Carnitine in Peroxisome
   L-Carnitine [cytosol] <-> L-Carnitine [peroxisome]
   Note: added during gap filling.

9. Carnitine Transport Peroxisome to Mitochondria
   4,8-Dimethylnonanoyl Carnitine [peroxisome] <-> 4,8-Dimethylnonanoyl Carnitine [mitochondrion]
   Evidence: PMID 12814641, 15464416
   Note: mechanism not currently elucidated NJ

10. Fatty Acid Intracellular Transport
   (4Z,7Z,10Z,13Z,16Z)-Docosapentaenoyl Coenzyme A [cytosol] <-> (4Z,7Z,10Z,13Z,16Z)-Docosapentaenoyl Coenzyme A [peroxisome]
   Note: interaction between peroxisomes and ER (some enzymes on the outer membrane) NJ

11. Lipid, Flip-Flop Intracellular Transport
   3Alpha,7Alpha-Dihydroxy-5Beta-Cholestanate [mitochondrion] <-> 3Alpha,7Alpha-Dihydroxy-5Beta-Cholestanate [peroxisome]
   Evidence: PMID 12840657
   Note: cholesterol precursor, transport by "diffusion" -> actually beleived to be flip-flop mechanism (PMID: 12840657). NJ

12. Glyoxylate Transport, Peroxisomal
   Glyoxylate [cytosol] <-> Glyoxylate [peroxisome]
   Evidence: PMID 15240345

13. Transport of Glycine, Passive, Peroxisomal
   Glycine [cytosol] <-> Glycine [peroxisome]
   Evidence: PMID 15240345

14. Hydrogen Peroxide Peroxisomal Transport via Diffusion
   Hydrogen Peroxide [cytosol] <-> Hydrogen Peroxide [peroxisome]
   Evidence: PMID 2989289

15. H2O Transport, Peroxisomal
   H2O [cytosol] <-> H2O [peroxisome]

16. Transport of Trans-Hexadec-2-Enoyl Coenzyme A
   Trans-Hexadec-2-Enoyl Coenzyme A [cytosol] <-> Trans-Hexadec-2-Enoyl Coenzyme A [peroxisome]
   Note: unknown mechanism NJ

17. Hydroxymethylglutaryl Coenzyme A Reversible Peroxisomal Transport
   Hydroxymethylglutaryl Coenzyme A [cytosol] <-> Hydroxymethylglutaryl Coenzyme A [peroxisome]
   Evidence: PMID 14713247

18. Hydroxypyruate Transport, Peroxisomal
   3-Hydroxypyruvate [cytosol] <-> 3-Hydroxypyruvate [peroxisome]
   Evidence: PMID 12185464

19. H Transporter, Peroxisome
   H+ [cytosol] <-> H+ [peroxisome]

20. Fatty Acid Intracellular Transport
   Tetracosanoyl Coenzyme A [cytosol] <-> Tetracosanoyl Coenzyme A [peroxisome]
   Note: interaction between peroxisomes and ER (some enzymes on the outer membrane) NJ

21. Transport of L-Lysine, Peroxisomal (Irreversible)
   L-Lysine [cytosol] -> L-Lysine [peroxisome]
   Evidence: PMID 6811962

22. NADH Transporter, Peroxisome
   NADH [cytosol] -> NADH [peroxisome]
   Note: diffusion - but unidirectional uptake into ER (to avoid loops w/ NAD/NADP) NJ

23. Transport of NADPH, Peroxisome
   NADPH [cytosol] -> NADPH [peroxisome]
   Evidence: PMID 10521434
   Note: diffusion - unidirectional to avoid NADP/NAD loops w/ free hydrogens NJ

24. Transport of NADP, Peroxisome
   NADP+ [peroxisome] -> NADP+ [cytosol]
   Evidence: PMID 10521434
   Note: diffusion - unidirectional to avoid NADP/NAD loops w/ potential for free H NJ

25. Sodium Transport via Diffusion (Perioxisome)
   Sodium [cytosol] <-> Sodium [peroxisome]

26. Transport of Ammonium ion, Peroxisomal
   Ammonium [cytosol] <-> Ammonium [peroxisome]

27. Transport of Oxygen, Peroxisomal
   Oxygen [cytosol] <-> Oxygen [peroxisome]

28. Fatty Acid Intracellular Transport
   Octanoyl Coenzyme A (N-C8:0 Coenzyme A) [cytosol] <-> Octanoyl Coenzyme A (N-C8:0 Coenzyme A) [peroxisome]
   Note: interaction between peroxisomes and ER (some enzymes on the outer membrane) NJ

29. Phosphate Transporter, Peroxisome
   Orthophosphate [cytosol] <-> Orthophosphate [peroxisome]

30. Fatty Acid Intracellular Transport
   Palmitoyl Coenzyme A (N-C16:0 Coenzyme A) [cytosol] <-> Palmitoyl Coenzyme A (N-C16:0 Coenzyme A) [peroxisome]
   Note: interaction between peroxisomes and ER (some enzymes on the outer membrane) NJ

31. Diphosphate Transporter, Peroxisome
   Diphosphate [cytosol] <-> Diphosphate [peroxisome]

32. Transport of Sarcosine, Peroxisomal
   Sarcosine [cytosol] -> Sarcosine [peroxisome]

33. Sterol Carrier Protein 2
   Phytanoyl Coenzyme A [cytosol] <-> Phytanoyl Coenzyme A [peroxisome]
   Genes: SCP2
   Evidence: PMID 1703300
   Note: intracellular transport, mechanism details not presently known NJ

34. Sterol Carrier Protein 2
   4,8 Dimethylnonanoyl Coenzyme A [cytosol] <-> 4,8 Dimethylnonanoyl Coenzyme A [peroxisome]
   Genes: SCP2
   Evidence: PMID 1703300
   Note: intracellular transport, mechanism details not presently known NJ

35. L-Serine Transport, Peroxisomal
   L-Serine [cytosol] <-> L-Serine [peroxisome]
   Evidence: PMID 10347152

36. Fatty Acid Intracellular Transport
   Stearoyl Coenzyme A (N-C18:0 Coenzyme A) [cytosol] <-> Stearoyl Coenzyme A (N-C18:0 Coenzyme A) [peroxisome]
   Note: interaction between peroxisomes and ER (some enzymes on the outer membrane) NJ

37. Bile Acid Intracellular Transport
   Taurocholic acid [peroxisome] <-> Taurocholic acid [cytosol]
   Note: unknown mechanism, however bile acids need to be secreted out of the cell NJ

38. Bile Acid Intracellular Transport
   Taurochenodeoxycholate [peroxisome] <-> Taurochenodeoxycholate [cytosol]
   Note: unknown mechanism, however bile acids need to be secreted out of the cell NJ

39. 2, 3, 4, 5-Tetrahydropyridine-2-Carboxylate Transport, Peroxisomal
   1-Piperideine-6-Carboxylate [cytosol] <-> 1-Piperideine-6-Carboxylate [peroxisome]

40. Mct 1 Transport Reaction
   (R)-Mevalonate [cytosol] <-> (R)-Mevalonate [peroxisome]
   Genes: SLC16A1
   Evidence: PMID 17180682

41. Postulated Transport Reaction
   Choloyl Coenzyme A [peroxisome] <-> Choloyl Coenzyme A [cytosol]
   Evidence: PMID 10884298, 6469982

42. Cot Facilitated Diffusion
   L-Carnitine [cytosol] + Octanoyl Carnitine [peroxisome] -> L-Carnitine [peroxisome] + Octanoyl Carnitine [cytosol]
   Genes: CROT
   Evidence: PMID 14598172, 1735445, 18406340, 1988962, 2351134, 2355017, 6361812, 7892212, 8132483

43. Postulated Transport Reaction
   Chenodeoxycholoyl Coenzyme A [peroxisome] <-> Chenodeoxycholoyl Coenzyme A [cytosol]
   Evidence: PMID 10884298, 6469982

44. Mitochondrial Carrier (Mc) Tcdb:2.A.29.7.2
   2-Oxoglutarate [cytosol] + Isocitric Acid [mitochondrion] <-> 2-Oxoglutarate [mitochondrion] + Isocitric Acid [cytosol]
   Genes: SLC25A1
   Evidence: PMID 14598172, 16919238, 17173541, 18406340, 8132483

45. Postulated Transport Reaction
   Propanoyl Coenzyme A [cytosol] <-> Propanoyl Coenzyme A [peroxisome]
   Evidence: PMID 8584017

46. ATP-Binding Cassette (ABC) Tcdb:3.A.1.203.3
   H2O [cytosol] + ATP [cytosol] + Arachidonate [cytosol] -> H+ [cytosol] + ADP [cytosol] + Orthophosphate [cytosol] + Arachidonate [peroxisome]
   Genes: ABCD1
   Evidence: PMID 18619829

47. Major Facilitator (Mfs) Tcdb:2.A.1.13.1
   H+ [peroxisome] + (S)-Lactate [peroxisome] <-> H+ [cytosol] + (S)-Lactate [cytosol]
   Genes: SLC16A1
   Evidence: PMID 12739169, 18305372

48. ATP-Binding Cassette (ABC) Tcdb:3.A.1.203.1
   H2O [cytosol] + ATP [cytosol] + 3Alpha,7Alpha-Dihydroxy-5Beta-Cholestanate [cytosol] -> H+ [cytosol] + ADP [cytosol] + Orthophosphate [cytosol] + 3Alpha,7Alpha-Dihydroxy-5Beta-Cholestanate [peroxisome]
   Genes: ABCD3
   Evidence: PMID 17173541

49. Transport of Dimethylnonanoylcarnitine from Peroxisomes to Cytosol
   4,8-Dimethylnonanoyl Carnitine [peroxisome] <-> 4,8-Dimethylnonanoyl Carnitine [cytosol]
   Genes: SLC25A20
   Note: mentioned in recon1 as SCP22x.  CACT activity has been reported in peroxisomes and they mediate transfer of acylcarnitine from peroxisomes to cytosol and then furher uptake into mitochondria.CACT are concentration dependant,uniport transporters acting in ping-pong mechanism. Synonym is CACT

50. Transport of Docosapentenoylcoa into Peroxisomes.
   H2O [cytosol] + ATP [cytosol] + (4Z,7Z,10Z,13Z,16Z)-Docosapentaenoyl Coenzyme A [cytosol] -> H+ [cytosol] + ADP [cytosol] + Orthophosphate [cytosol] + (4Z,7Z,10Z,13Z,16Z)-Docosapentaenoyl Coenzyme A [peroxisome]
   Genes: ABCD1 and ABCD2
   Evidence: PMID 18854420
   Note: mentioned in recon1 as   DCSPTN1COAtx

51. Transport of Lignocericyl Coenzyme A from Cytosol to Peroxisome.
   H2O [cytosol] + ATP [cytosol] + Tetracosanoyl Coenzyme A [cytosol] -> H+ [cytosol] + ADP [cytosol] + Orthophosphate [cytosol] + Tetracosanoyl Coenzyme A [peroxisome]
   Genes: ABCD1 and ABCD2
   Evidence: PMID 17039367, 11248239, 18854420
   Note: 4 peroxisomal transporters have been identified. ABCD1,ABCD2,PMP69 and PMP70.all are ABC half transporters, role of only ABCD1 has been characterized in details.role of ABCD2 identified recently in PMID: 18854420

52. Transport of Phytanoylcoa from Cytosol to Peroxisomes.
   H2O [cytosol] + ATP [cytosol] + Phytanoyl Coenzyme A [cytosol] -> H+ [cytosol] + ADP [cytosol] + Orthophosphate [cytosol] + Phytanoyl Coenzyme A [peroxisome]
   Genes: ABCD3
   Evidence: PMID 11356164
   Note: already present in recon 1 but without coupled atp hydrolysis

53. Lactate Transport
   (S)-Lactate [peroxisome] -> (S)-Lactate [cytosol]
   Note: for regeneration of nad in peroxisomes, for providing nad to the beta oxidation

54. Transport Reaction for Malate
   (S)-Malate [peroxisome] <-> (S)-Malate [cytosol]
   Evidence: PMID 17173541
   Note: added during gap-filling, no evidence for such a reaction. only assumed.

55. Transport of NAD into Peroxisome
   NAD+ [cytosol] <-> NAD+ [peroxisome]

56. Transport of L-Pipecolic Acid by Sodium Symport, Intracellular
   Sodium [cytosol] + L-Pipecolic Acid [cytosol] <-> L-Pipecolic Acid [peroxisome] + Sodium [peroxisome]
   Evidence: PMID 7464982

57. Transport of Hexanoate (N-C6:0), Peroxisome
   Hexanoate (N-C6:0) [peroxisome] <-> Hexanoate (N-C6:0) [cytosol]
   Note: No evidence found for such reaction, added for resolving deadend

58. HMR 1701
   3Alpha,7Alpha-Dihydroxy-5Beta-Cholestanoyl Coenzyme A [cytosol] <-> 3Alpha,7Alpha-Dihydroxy-5Beta-Cholestanoyl Coenzyme A [peroxisome]
   Evidence: PMID 12543708

59. HMR 3106
   Acetyl Coenzyme A [cytosol] <-> Acetyl Coenzyme A [peroxisome]

60. HMR 3867
   Formaldehyde [cytosol] <-> Formaldehyde [peroxisome]

61. HMR 4790
   L-Alanine [cytosol] <-> L-Alanine [peroxisome]
   Genes: 8041

62. Oxaloacetate transport, glycosomal
   Oxaloacetate [peroxisome] <-> Oxaloacetate [cytosol]

63. Transport of Ornithine, Peroxisomal
   H+ [cytosol] + D-Ornithine [peroxisome] <-> H+ [peroxisome] + D-Ornithine [cytosol]
   Evidence: PMID 12807890
   Note: Two isoforms of the human ornithine carrier, ORC1 and ORC2, have been identified by overexpression of the proteins in bacteria and by study of the transport properties of the purified proteins reconstituted into liposomes. Both transport L-isomers of ornithine, lysine, arginine, and citrulline by exchange and by unidirectional mechanisms, and they are inactivated by the same inhibitors. ORC2 has a broader specificity than ORC1, and L- and D-histidine, L-homoarginine, and D-isomers of ornithine, lysine, and ornithine are all substrates. Both proteins are expressed in a wide range of human tissu

64. HMR 9179
   D-Ornithine [cytosol] <-> D-Ornithine [peroxisome]